Transport [erm, mm] in Saccharomyces cerevisiae S288C
Subsystem of tarmod4 (hongzhonglu/AlphaGEM), a genome-scale metabolic model of Saccharomyces cerevisiae S288C. It holds 30 reactions.

1. phosphatidate (1-16:0, 2-16:1) transport, ER membrane-mitochondrial membrane
   phosphatidate (1-16:0, 2-16:1) [erm] <=> phosphatidate (1-16:0, 2-16:1) [mitochondrial membrane]

2. phosphatidate (1-16:1, 2-16:1) transport, ER membrane-mitochondrial membrane
   phosphatidate (1-16:1, 2-16:1) [erm] <=> phosphatidate (1-16:1, 2-16:1) [mitochondrial membrane]

3. phosphatidate (1-18:0, 2-16:1) transport, ER membrane-mitochondrial membrane
   phosphatidate (1-18:0, 2-16:1) [erm] <=> phosphatidate (1-18:0, 2-16:1) [mitochondrial membrane]

4. phosphatidate (1-18:1, 2-16:1) transport, ER membrane-mitochondrial membrane
   phosphatidate (1-18:1, 2-16:1) [erm] <=> phosphatidate (1-18:1, 2-16:1) [mitochondrial membrane]

5. phosphatidate (1-16:0, 2-18:1) transport, ER membrane-mitochondrial membrane
   phosphatidate (1-16:0, 2-18:1) [erm] <=> phosphatidate (1-16:0, 2-18:1) [mitochondrial membrane]

6. phosphatidate (1-16:1, 2-18:1) transport, ER membrane-mitochondrial membrane
   phosphatidate (1-16:1, 2-18:1) [erm] <=> phosphatidate (1-16:1, 2-18:1) [mitochondrial membrane]

7. phosphatidyl-L-serine (1-16:0, 2-16:1) transport, ER membrane-mitochondrial membrane
   phosphatidyl-L-serine (1-16:0, 2-16:1) [erm] <=> phosphatidyl-L-serine (1-16:0, 2-16:1) [mitochondrial membrane]

8. phosphatidyl-L-serine (1-16:1, 2-16:1) transport, ER membrane-mitochondrial membrane
   phosphatidyl-L-serine (1-16:1, 2-16:1) [erm] <=> phosphatidyl-L-serine (1-16:1, 2-16:1) [mitochondrial membrane]

9. phosphatidyl-L-serine (1-18:0, 2-16:1) transport, ER membrane-mitochondrial membrane
   phosphatidyl-L-serine (1-18:0, 2-16:1) [erm] <=> phosphatidyl-L-serine (1-18:0, 2-16:1) [mitochondrial membrane]

10. phosphatidyl-L-serine (1-18:1, 2-16:1) transport, ER membrane-mitochondrial membrane
   phosphatidyl-L-serine (1-18:1, 2-16:1) [erm] <=> phosphatidyl-L-serine (1-18:1, 2-16:1) [mitochondrial membrane]

11. phosphatidyl-L-serine (1-16:0, 2-18:1) transport, ER membrane-mitochondrial membrane
   phosphatidyl-L-serine (1-16:0, 2-18:1) [erm] <=> phosphatidyl-L-serine (1-16:0, 2-18:1) [mitochondrial membrane]

12. phosphatidyl-L-serine (1-16:1, 2-18:1) transport, ER membrane-mitochondrial membrane
   phosphatidyl-L-serine (1-16:1, 2-18:1) [erm] <=> phosphatidyl-L-serine (1-16:1, 2-18:1) [mitochondrial membrane]

13. phosphatidyl-L-serine (1-18:0, 2-18:1) transport, ER membrane-mitochondrial membrane
   phosphatidyl-L-serine (1-18:0, 2-18:1) [erm] <=> phosphatidyl-L-serine (1-18:0, 2-18:1) [mitochondrial membrane]

14. phosphatidyl-L-serine (1-18:1, 2-18:1) transport, ER membrane-mitochondrial membrane
   phosphatidyl-L-serine (1-18:1, 2-18:1) [erm] <=> phosphatidyl-L-serine (1-18:1, 2-18:1) [mitochondrial membrane]

15. phosphatidylethanolamine (1-16:0, 2-16:1) transport, mitochondrial membrane-ER membrane
   phosphatidylethanolamine (1-16:0, 2-16:1) [mitochondrial membrane] <=> phosphatidylethanolamine (1-16:0, 2-16:1) [erm]

16. phosphatidylethanolamine (1-16:1, 2-16:1) transport, mitochondrial membrane-ER membrane
   phosphatidylethanolamine (1-16:1, 2-16:1) [mitochondrial membrane] <=> phosphatidylethanolamine (1-16:1, 2-16:1) [erm]

17. phosphatidylethanolamine (1-18:0, 2-16:1) transport, mitochondrial membrane-ER membrane
   phosphatidylethanolamine (1-18:0, 2-16:1) [mitochondrial membrane] <=> phosphatidylethanolamine (1-18:0, 2-16:1) [erm]

18. phosphatidylethanolamine (1-18:1, 2-16:1) transport, mitochondrial membrane-ER membrane
   phosphatidylethanolamine (1-18:1, 2-16:1) [mitochondrial membrane] <=> phosphatidylethanolamine (1-18:1, 2-16:1) [erm]

19. phosphatidylethanolamine (1-16:0, 2-18:1) transport, mitochondrial membrane-ER membrane
   phosphatidylethanolamine (1-16:0, 2-18:1) [mitochondrial membrane] <=> phosphatidylethanolamine (1-16:0, 2-18:1) [erm]

20. phosphatidylethanolamine (1-16:1, 2-18:1) transport, mitochondrial membrane-ER membrane
   phosphatidylethanolamine (1-16:1, 2-18:1) [mitochondrial membrane] <=> phosphatidylethanolamine (1-16:1, 2-18:1) [erm]

21. phosphatidylethanolamine (1-18:0, 2-18:1) transport, mitochondrial membrane-ER membrane
   phosphatidylethanolamine (1-18:0, 2-18:1) [mitochondrial membrane] <=> phosphatidylethanolamine (1-18:0, 2-18:1) [erm]

22. phosphatidylethanolamine (1-18:1, 2-18:1) transport, mitochondrial membrane-ER membrane
   phosphatidylethanolamine (1-18:1, 2-18:1) [mitochondrial membrane] <=> phosphatidylethanolamine (1-18:1, 2-18:1) [erm]

23. phosphatidylcholine (1-16:0, 2-16:1) transport, ER membrane-mitochondrial membrane
   phosphatidylcholine (1-16:0, 2-16:1) [erm] <=> phosphatidylcholine (1-16:0, 2-16:1) [mitochondrial membrane]

24. phosphatidylcholine (1-16:1, 2-16:1) transport, ER membrane-mitochondrial membrane
   phosphatidylcholine (1-16:1, 2-16:1) [erm] <=> phosphatidylcholine (1-16:1, 2-16:1) [mitochondrial membrane]

25. phosphatidylcholine (1-18:0, 2-16:1) transport, ER membrane-mitochondrial membrane
   phosphatidylcholine (1-18:0, 2-16:1) [erm] <=> phosphatidylcholine (1-18:0, 2-16:1) [mitochondrial membrane]

26. phosphatidylcholine (1-18:1, 2-16:1) transport, ER membrane-mitochondrial membrane
   phosphatidylcholine (1-18:1, 2-16:1) [erm] <=> phosphatidylcholine (1-18:1, 2-16:1) [mitochondrial membrane]

27. phosphatidylcholine (1-16:0, 2-18:1) transport, ER membrane-mitochondrial membrane
   phosphatidylcholine (1-16:0, 2-18:1) [erm] <=> phosphatidylcholine (1-16:0, 2-18:1) [mitochondrial membrane]

28. phosphatidylcholine (1-16:1, 2-18:1) transport, ER membrane-mitochondrial membrane
   phosphatidylcholine (1-16:1, 2-18:1) [erm] <=> phosphatidylcholine (1-16:1, 2-18:1) [mitochondrial membrane]

29. phosphatidylcholine (1-18:0, 2-18:1) transport, ER membrane-mitochondrial membrane
   phosphatidylcholine (1-18:0, 2-18:1) [erm] <=> phosphatidylcholine (1-18:0, 2-18:1) [mitochondrial membrane]

30. phosphatidylcholine (1-18:1, 2-18:1) transport, ER membrane-mitochondrial membrane
   phosphatidylcholine (1-18:1, 2-18:1) [erm] <=> phosphatidylcholine (1-18:1, 2-18:1) [mitochondrial membrane]